One subsystem of 2_gapfilling_blastp (AuReMe/MeneVal), a genome-scale metabolic model of an organism or community that the file does not name: 6 reactions and 1 gene.

1. Methionine aminopeptidase
   an N-terminal-L-methionyl-L-alanyl-[protein] + H2O -> L-methionine + an N-terminal L-alanyl-[protein]  (cytosol)
   Genes: c0203

2. Methionine aminopeptidase
   an N-terminal-L-methionyl-L-cysteinyl-[protein] + H2O -> an N-terminal L-cysteinyl-[protein] + L-methionine  (cytosol)
   Genes: c0203

3. Methionine aminopeptidase
   an N-terminal-L-methionyl-glycyl-[protein] + H2O -> an N-terminal glycyl-[protein] + L-methionine  (cytosol)
   Genes: c0203

4. Methionine aminopeptidase
   an N-terminal-L-methionyl-L-seryl-[protein] + H2O -> L-methionine + an N-terminal L-seryl-[protein]  (cytosol)
   Genes: c0203

5. Methionine aminopeptidase
   an N-terminal-L-methionyl-L-threonyl-[protein] + H2O -> an N-terminal L-threonyl-[protein] + L-methionine  (cytosol)
   Genes: c0203

6. Methionine aminopeptidase
   an N-terminal-L-methionyl-L-valyl-[protein] + H2O -> an N-terminal L-valyl-[protein] + L-methionine  (cytosol)
   Genes: c0203

Subsystem: Ac/N-end rule pathway